Citric acid cycle in Prevotella bivia JCVIHMP010
Subsystem of AGORA2 Prevotella bivia JCVIHMP010, a genome-scale metabolic model of Prevotella bivia JCVIHMP010, version 2.01. It holds 17 reactions and 16 genes.
Reactions are grouped by the subsystem they have in other AGORA2 strains.

1. aconitase (half-reaction A, Citrate hydro-lyase), EC 4.2.1.3
   Citrate ⇌ cis-Aconitate + H2O  (cytoplasm)

2. aconitase (half-reaction B, Isocitrate hydro-lyase), EC 4.2.1.3
   cis-Aconitate + H2O ⇌ Isocitrate  (cytoplasm)

3. isocitrate dehydrogenase NAD, EC 1.1.1.41
   Isocitrate + NAD+ ⇌ 2-Oxoglutarate + CO2 + NADH  (cytoplasm)

4. isocitrate dehydrogenase (NADP), EC 1.1.1.42
   Isocitrate + NADP+ ⇌ 2-Oxoglutarate + CO2 + NADPH  (cytoplasm)

5. 2-oxoglutarate synthase (rev), EC 1.2.7.3
   CO2 + Reduced ferredoxin + Succinyl-CoA ⇌ 2-Oxoglutarate + CoA + Oxidized ferredoxin + H+  (cytoplasm)
   Genes: HMPREF0648_RS06585 or HMPREF0648_RS04980 or HMPREF0648_RS06595 or HMPREF0648_RS06590 or HMPREF0648_RS04985 or HMPREF0648_RS06580

6. Citrate Lyase, EC 4.1.3.6
   Citrate → Acetate + Oxaloacetate  (cytoplasm)
   Genes: HMPREF0648_RS00285 or HMPREF0648_RS00280 or HMPREF0648_RS00290

7. Malate Dehydrogenase, EC 1.1.1.299, 1.1.1.37
   L-malate + NAD+ ⇌ H+ + NADH + Oxaloacetate  (cytoplasm)
   Genes: HMPREF0648_RS00875

8. Oxaloacetate synthase, reversible, EC 2.3.3.1, 2.3.3.3, 4.1.3.7
   Citrate + CoA + H+ ⇌ Acetyl-CoA + H2O + Oxaloacetate  (cytoplasm)

9. phosphoenolpyruvate carboxykinase, EC 4.1.1.49
   ATP + Oxaloacetate ⇌ ADP + CO2 + Phosphoenolpyruvate  (cytoplasm)
   Genes: HMPREF0648_RS07380

10. succinate dehyrdogenase, EC 1.3.99.1
   FADH2 + Ubiquinone-8 ⇌ FAD + Ubiquinol-8  (cytoplasm)
   Genes: HMPREF0648_RS02030 and HMPREF0648_RS02035

11. fumarate reductase, EC 1.3.99.1
   Fumarate + Menaquinol 8 → Menaquinone 8 + Succinate  (cytoplasm)
   Genes: HMPREF0648_RS02030 or (HMPREF0648_RS02030 and HMPREF0648_RS02035)

12. succinate dehydrogenase, EC 1.3.5.2
   FAD + Succinate ⇌ FADH2 + Fumarate  (cytoplasm)
   Genes: HMPREF0648_RS02035 and HMPREF0648_RS02030 and unknown gene

13. fumarate reductase, EC 1.3.99.1
   2-Demethylmenaquinol 8 + Fumarate → 2-Demethylmenaquinone 8 + Succinate  (cytoplasm)
   Genes: HMPREF0648_RS02030 or (HMPREF0648_RS02030 and HMPREF0648_RS02035)

14. succinate dehydrogenase (irreversible), EC 1.3.5.2
   Ubiquinone-8 + Succinate → Fumarate + Ubiquinol-8  (cytoplasm)
   Genes: HMPREF0648_RS02030 or (HMPREF0648_RS02035 and HMPREF0648_RS02030)

15. fumarate reductase, EC 1.3.99.1
   Fumarate + Ubiquinol-8 → Ubiquinone-8 + Succinate  (cytoplasm)

16. succinyl-CoA synthetase (ADP-forming), EC 6.2.1.5
   ATP + CoA + Succinate ⇌ ADP + phosphate + Succinyl-CoA  (cytoplasm)
   Genes: HMPREF0648_RS00200 and HMPREF0648_RS00195

17. Fumarase, EC 4.2.1.2
   Fumarate + H2O ⇌ L-malate  (cytoplasm)
   Genes: HMPREF0648_RS09365